One subsystem of AGORA2 Streptococcus pneumoniae GA62331, a genome-scale metabolic model of Streptococcus pneumoniae GA62331, version 2.01: 4 reactions and 4 genes.

reaction | equation | compartment | EC | gene rule | PMID
Adenine Phosphoribosyltransferase | Adenine + 5-Phospho-alpha-D-ribose 1-diphosphate => AMP + Diphosphate | cytosol | 2.4.2.7, 2.4.2.8 | CN35_RS11040 | -
Guanine Phosphoribosyltransferase | Guanine + 5-Phospho-alpha-D-ribose 1-diphosphate => GMP + Diphosphate | cytosol | 2.4.2.22, 2.4.2.7, 2.4.2.8 | CN35_RS14600 | -
Hypoxanthine Phosphoribosyltransferase (Hypoxanthine) | Hypoxanthine + 5-Phospho-alpha-D-ribose 1-diphosphate => IMP + Diphosphate | cytosol | 2.4.2.8 | CN35_RS14600 | -
uracil phosphoribosyltransferase | 5-Phospho-alpha-D-ribose 1-diphosphate + uracil => Diphosphate + UMP | cytosol | 2.4.2.9 | CN35_RS09445 and (CN35_RS07065 or CN35_RS09445) | -

Subsystem: Nucleotide salvage pathway